A KEGG organism pathway
Organism: Coxiella endosymbiont of Amblyomma sculptum (Prokaryotes > Bacteria > other Gammaproteobacteria > Coxiella)
Projected from a reference pathway through KEGG orthologs, so not all of it need apply to this organism.

Reactions:
[Dihydrolipoyllysine-residue succinyltransferase] S-glutaryldihydrolipoyllysine => Glutaryl-CoA. Glutaryl-CoA + Enzyme N6-(dihydrolipoyl)lysine <=> CoA + [Dihydrolipoyllysine-residue succinyltransferase] S-glutaryldihydrolipoyllysine (R02571, EC 2.3.1.61). Catalysed by 2-oxoglutarate dehydrogenase E2 component (dihydrolipoamide succinyltransferase): odhB (EGQ50_00830).
Enzyme N6-(dihydrolipoyl)lysine => Enzyme N6-(lipoyl)lysine. Enzyme N6-(dihydrolipoyl)lysine + NAD+ <=> Enzyme N6-(lipoyl)lysine + NADH + H+ (R07618, EC 1.8.1.4). Catalysed by dihydrolipoyl dehydrogenase: lpdA (EGQ50_01985).

The pathway described above: Lysine degradation - Coxiella endosymbiont of Amblyomma sculptum
KEGG pathway cend00310
Class: Metabolism > Amino acid metabolism
